salinosporamide A biosynthesis in Nostoc punctiforme
Subsystem of Nostoc-punctiforme (paromita98/RECONSTRUCTION-OF-GENOME-SCALE-METABOLIC-MODEL), a genome-scale metabolic model of Nostoc punctiforme. It holds 12 reactions and 1 gene.

1. Adenosine:phosphate alpha-D-ribosyltransferase (rxn01138_c0), EC 2.4.2.1
   Phosphate + Adenosine <-> Adenine + Ribose 1-phosphate  (cytosol)
   Genes: NC_010628_1_89996_89238
   KEGG R01561; MetaNetX MNXR103343

2. Deoxyadenosine:orthophosphate ribosyltransferase (rxn01859_c0), EC 2.4.2.1
   Phosphate + Deoxyadenosine <-> Adenine + deoxyribose-1-phosphate  (cytosol)
   Genes: NC_010628_1_89996_89238
   KEGG R02557; MetaNetX MNXR103344

3. Deoxyguanosine:orthophosphate ribosyltransferase (rxn01446_c0), EC 2.4.2.1
   Phosphate + Deoxyguanosine <-> Guanine + deoxyribose-1-phosphate  (cytosol)
   Genes: NC_010628_1_89996_89238
   KEGG R01969; MetaNetX MNXR103346

4. guanosine:phosphate alpha-D-ribosyltransferase (rxn01548_c0), EC 2.4.2.1
   Phosphate + Guanosine <-> Ribose 1-phosphate + Guanine  (cytosol)
   Genes: NC_010628_1_89996_89238
   KEGG R02147; MetaNetX MNXR103345

5. inosine:phosphate alpha-D-ribosyltransferase (rxn01358_c0), EC 2.4.2.1
   Phosphate + Inosine <-> Ribose 1-phosphate + HYXN  (cytosol)
   Genes: NC_010628_1_89996_89238
   KEGG R01863; MetaNetX MNXR103347

6. Deoxyinosine:orthophosphate ribosyltransferase (rxn01985_c0), EC 2.4.2.1
   Phosphate + Deoxyinosine <-> HYXN + deoxyribose-1-phosphate  (cytosol)
   Genes: NC_010628_1_89996_89238
   KEGG R02748; MetaNetX MNXR103348

7. deoxyuridine:orthophosphate 2-deoxy-D-ribosyltransferase (rxn01799_c0), EC 2.4.2.1
   Phosphate + Deoxyuridine <-> Uracil + deoxyribose-1-phosphate  (cytosol)
   Genes: NC_010628_1_89996_89238
   KEGG R02484; MetaNetX MNXR97818

8. purine-nucleoside:phosphate ribosyltransferase (rxn01684_c0), EC 2.4.2.1
   Phosphate + Nebularine <-> Ribose 1-phosphate + Purine  (cytosol)
   Genes: NC_010628_1_89996_89238
   KEGG R08368; MetaNetX MNXR103350

9. Chorismate pyruvatemutase (rxn01256_c0), EC 5.4.99.5
   Chorismate -> Prephenate  (cytosol)
   KEGG R01715; MetaNetX MNXR96708

10. N-Ribosylnicotinamide:orthophosphate ribosyltransferase (rxn01646_c0), EC 2.4.2.1
   Phosphate + N-Ribosylnicotinamide -> H+ + Ribose 1-phosphate + Nicotinamide  (cytosol)
   Genes: NC_010628_1_89996_89238
   KEGG R02294; MetaNetX MNXR103048

11. Nicotinate D-ribonucleoside:orthophosphate ribosyltransferase (rxn01647_c0), EC 2.4.2.1
   Phosphate + Nicotinate D-ribonucleoside -> H+ + Ribose 1-phosphate + Niacin  (cytosol)
   Genes: NC_010628_1_89996_89238
   KEGG R02295; MetaNetX MNXR102011

12. Xanthosine:orthophosphate ribosyltransferase (rxn01649_c0), EC 2.4.2.1
   Phosphate + Xanthosine -> Ribose 1-phosphate + XAN  (cytosol)
   Genes: NC_010628_1_89996_89238
   KEGG R02297; MetaNetX MNXR103349